Fischerella-sp-NIES-3754 (paromita98/RECONSTRUCTION-OF-GENOME-SCALE-METABOLIC-MODEL): 2'-deoxy-alpha-D-ribose 1-phosphate degradation
Organism: an organism or community that the file does not name
6 reactions.

reaction | equation | compartment | EC | gene rule | PMID
D-Ribose 1,5-phosphomutase | Ribose 1-phosphate ⇌ ribose-5-phosphate | cytosol | 5.4.2.2, 2.7.5.1 | - | -
butanal:NAD+ oxidoreductase (CoA-acylating) | NAD + CoA + Butanal ⇌ H+ + NADH + Butyryl-CoA | cytosol | 1.2.1.10 | - | -
2-Deoxy-D-ribose 1-phosphate 1,5-phosphomutase | deoxyribose-1-phosphate ⇌ deoxyribose-5-phosphate | cytosol | 5.4.2.7, 2.7.5.6 | - | -
2-deoxy-D-ribose-5-phosphate acetaldehyde-lyase (D-glyceraldehyde-3-phosphate-forming) | deoxyribose-5-phosphate ⇌ Acetaldehyde + Glyceraldehyde3-phosphate | cytosol | 4.1.2.4 | - | -
acetaldehyde:NAD+ oxidoreductase (CoA-acetylating) | NAD + CoA + Acetaldehyde ⇌ H+ + NADH + Acetyl-CoA | cytosol | 1.2.1.10 | - | -
D-Ribose 1,5-phosphomutase | Ribose 1-phosphate ⇌ alpha-D-Ribose 5-phosphate | cytosol | 5.4.2.2, 2.7.5.1 | - | -